1-Acyl-sn-glycero-3-phosphoethanolamine (N-C14:0) metabolism (SMP0685264)

Organism: Alistipes finegoldii
Category: Metabolite Pathway / Metabolic
Propagated by homology from SMP0653278

Summary:
The metabolism of 1-Acyl-sn-glycero-3-phosphoethanolamine compounds represents a tightly coordinated sequence of biosynthetic and degradative processes that connect lipid metabolism with central carbon pathways such as glycolysis. The pathway typically begins with the formation of glycerol 3-phosphate, generated through the NADPH-dependent reduction of dihydroxyacetone phosphate (DHAP) by glycerol-3-phosphate dehydrogenase, linking the lipid pathway to glycolytic intermediates. This glycerol 3-phosphate then serves as a foundational scaffold for phospholipid biosynthesis. In the first acylation step, glycerol-3-phosphate acyltransferase transfers an acyl group from a corresponding acyl-CoA (such as lauroyl-, myristoyl-, or palmitoyl-CoA) to the sn-1 position, producing a lysophosphatidic acid (LysoPA) species. A second acyl chain, typically unsaturated, is added at the sn-2 position by 1-acylglycerol-3-phosphate O-acyltransferase, forming a fully acylated phosphatidic acid (PA). This PA is then activated by CDP-diglyceride synthetase using cytidine triphosphate (CTP) to yield CDP-diacylglycerol (CDP-DG), a key intermediate in the biosynthesis of phospholipids. Through the action of phosphatidylserine synthase, L-serine is incorporated to form phosphatidylserine (PS), which is subsequently decarboxylated by phosphatidylserine decarboxylase to produce phosphatidylethanolamine (PE). This PE can then undergo N-acylation of its ethanolamine headgroup, catalyzed by phospholipase A1, which transfers an additional acyl group (often saturated) from an acyl-CoA to form 1-Acyl-sn-glycero-3-phosphoethanolamine (N-acyl-PE). At this point, the N-acyl-PE molecule may function as a membrane-associated signaling or structural lipid. However, it can also be routed back into central metabolism. Glycerophosphoryl diester phosphodiesterase hydrolyzes the compound to yield 1-acyl-sn-glycerol 3-phosphate, ethanolamine, and a proton. The liberated ethanolamine is further catabolized by ethanolamine ammonia-lyase, which converts it into acetaldehyde and ammonia. Acetaldehyde is then oxidized by acetaldehyde dehydrogenase in the presence of NAD⁺ and Coenzyme A to form acetyl-CoA, a core metabolic intermediate that feeds directly into the TCA cycle or glycolysis via the acetyl-CoA.